Methane metabolism in an organism or community that the file does not name
Subsystem of 511145.12.PATRIC.KEGGprot.bhi (csbl/cdifficile_diet_interactions), a genome-scale metabolic model of an organism or community that the file does not name. It holds 12 reactions and 27 genes.
The model file names no subsystems; reactions are grouped by the subsystem or pathway that their identifiers have in BiGG, VMH, KEGG or MetaCyc, so a group may be only a fragment of its pathway.
The model names genes by KEGG entries, such as eco:b2551. These are probably homologs, not this organism's own genes.

1. 5,10-methylenetetrahydromethanopterin:glycine hydroxymethyltransferase, EC 2.1.2.-, 2.1.2.1
   H4MPT + L-Serine <=> 5,10-Methylenetetrahydromethanopterin + H2O + Glycine  (cytosol)
   Genes: eco:b2551 or aji:C0Z10_10315

2. carbon-monoxide,water:ferredoxin oxidoreductase, EC 1.2.7.4
   CO2 + 3 H+ + Reducedferredoxin <=> CO + H2O + Oxidizedferredoxin  (cytosol)
   Genes: shal:SHALO_1293 or dhy:DESAM_22496 or tfr:BR63_06570 or dpi:BN4_20191

3. (2S)-Lactyl-2-Diphospho-5'-Guanosine:7,8-Didemethyl-8-Hydroxy-5-Deazariboflavin Lactylphosphotransferase, EC 2.7.8.28
   7,8-didemethyl-8-hydroxy-5-deazariboflavin + lactyl-(2)-diphospho-(5')-guanosine => 10-[(2S,3S,4R)-5-{[(1S)-1-carboxylatoethyl phosphonato]oxy}-2,3,4-trihydroxypentyl]-8-hydroxy- 2,4-dioxo-2H,3H,4H,10H-pyrimido[4,5-b]quinolin-3-ide + H+ + GMP  (cytosol)
   Genes: mew:MSWAN_0206

4. L-glutamate:coenzyme gamma-F420-2 (ADP-forming), EC 6.3.2.32
   Coenzyme F420 + ATP + L-Glutamate => 5-O-({[(2S)-1-{[(1S)-1-carboxylato-4-{[(1S)-1-carboxylato-4-{[(1S)-1,3-dicarboxylatopropyl]amino}-4-oxobutyl]amino}-4-oxobutyl]amino}-1-oxopropan-2-yl]oxy}phosphinato)-1-deoxy-1-(8-hydroxy-2,4-dioxo-2H-pyrimido[4,5-b]quinolin-3-id-10(4H)-yl)-D-ribitol + ADP + Phosphate + H+  (cytosol)
   Genes: cman:A9D14_02485

5. Hydrogen:Coenzyme F420 Oxidoreductase, EC 1.12.98.1
   H2 + H+ + Coenzyme F420 <=> Reduced coenzyme F420  (cytosol)
   Genes: mif:Metin_1362 or daf:Desaf_1040 or rci:RCIA172

6. RXN-2962, EC 1.-.-.-, 1.1.1.284
   S-(Hydroxymethyl)glutathione + NAD <=> NADH + H+ + S-Formylglutathione  (cytosol)
   Genes: eco:b0356 or pnl:PNK_1829

7. S-FORMYLGLUTATHIONE-HYDROLASE-RXN, EC 3.1.2.12
   S-Formylglutathione + H2O <=> GSH + Formate + H+  (cytosol)
   Genes: eco:b2154 or eco:b0355

8. Formate dehydrogenase (NADP+), EC 1.17.1.10, 1.2.1.43
   NADP + Formate => NADPH + CO2  (cytosol)
   Genes: geo:Geob_1608 or dbr:Deba_1743

9. rxn07849, EC 1.2.99.5
   Formylmethanofuran + H2O <=> Methanofuran + Formate  (cytosol)
   Genes: afu:AF_0433

10. Fructose-Bisphosphate Aldolase, Putative, EC 4.1.2.13
   Glycerone-phosphate + Glyceraldehyde3-phosphate <=> D-fructose-1,6-bisphosphate  (cytosol)
   Genes: has:Halsa_0384 or eco:b2925 or eco:b2097 or dov:DSCO28_33870

11. Fructose-1,6-Bisphosphatase, Putative / D-Fructose-1,6-Bisphosphate 1-Phosphohydrolase, Putative / Fbpase, Putative, EC 3.1.3.11
   D-fructose-1,6-bisphosphate + H2O <=> Phosphate + D-fructose-6-phosphate  (cytosol)
   Genes: eco:b4232 or eco:b2930 or eco:b3925

12. Phosphofructokinase, EC 2.7.1.11
   ATP + D-fructose-6-phosphate <=> ADP + H+ + D-fructose-1,6-bisphosphate  (cytosol)
   Genes: eco:b3916 or eco:b1723